A KEGG organism pathway
Organism: Microvirga lotononidis (Prokaryotes > Bacteria > Alphaproteobacteria > Microvirga)
Projected from a reference pathway through KEGG orthologs, so not all of it need apply to this organism.

Reactions:
* Catechol => 2-Hydroxymuconate semialdehyde. Catechol + Oxygen <=> 2-Hydroxymuconate semialdehyde (R00816, EC 1.13.11.2). Catalysed by catechol 2,3-dioxygenase: U0023_12535.
* 4-Methylcatechol => 2-Hydroxy-5-methyl-cis,cis-muconic semialdehyde. 4-Methylcatechol + Oxygen <=> 2-Hydroxy-5-methyl-cis,cis-muconic semialdehyde (R05295, EC 1.13.11.2). Catalysed by catechol 2,3-dioxygenase: U0023_12535.
* trans-3-Hydroxycinnamate => trans-2,3-Dihydroxycinnamate. trans-3-Hydroxycinnamate + Oxygen + NADH + H+ <=> trans-2,3-Dihydroxycinnamate + H2O + NAD+ (R06787, EC 1.14.13.127). Catalysed by 3-(3-hydroxy-phenyl)propionate hydroxylase: U0023_11565.
* 2-Oxo-2,3-dihydrofuran-5-acetate => 3-Oxoadipate. 2-Oxo-2,3-dihydrofuran-5-acetate + H2O <=> 3-Oxoadipate (R02991, EC 3.1.1.24). Catalysed by 3-oxoadipate enol-lactonase: pcaD (U0023_20080).
* 3,4-Dihydroxybenzoate => 3-Carboxy-cis,cis-muconate. 3,4-Dihydroxybenzoate + Oxygen <=> 3-Carboxy-cis,cis-muconate (R01631, EC 1.13.11.3). Catalysed by protocatechuate 3,4-dioxygenase, alpha subunit: pcaG (U0023_20095); protocatechuate 3,4-dioxygenase, beta subunit: pcaH (U0023_20090).
* 3-Carboxy-cis,cis-muconate => 2-Carboxy-2,5-dihydro-5-oxofuran-2-acetate. 2-Carboxy-2,5-dihydro-5-oxofuran-2-acetate <=> 3-Carboxy-cis,cis-muconate (R03307, EC 5.5.1.2). Catalysed by 3-carboxy-cis,cis-muconate cycloisomerase: U0023_20115.
* 2-Carboxy-2,5-dihydro-5-oxofuran-2-acetate => 2-Oxo-2,3-dihydrofuran-5-acetate. 2-Carboxy-2,5-dihydro-5-oxofuran-2-acetate <=> 2-Oxo-2,3-dihydrofuran-5-acetate + CO2 (R03470, EC 4.1.1.44). Catalysed by 4-carboxymuconolactone decarboxylase: pcaC (U0023_20085), U0023_30200.
* 4-Hydroxybenzoate => 3,4-Dihydroxybenzoate. 4-Hydroxybenzoate + Oxygen + NADPH + H+ <=> 3,4-Dihydroxybenzoate + NADP+ + H2O (R01298, EC 1.14.13.2). Catalysed by p-hydroxybenzoate 3-monooxygenase: pobA (U0023_20215).
* 2,3-Dihydroxytoluene => 2-Hydroxy-6-keto-2,4-heptadienoate. 2,3-Dihydroxytoluene + Oxygen <=> 2-Hydroxy-6-keto-2,4-heptadienoate (R04089, EC 1.13.11.2). Catalysed by catechol 2,3-dioxygenase: U0023_12535.
* epsilon-Caprolactone => 6-Hydroxyhexanoic acid. epsilon-Caprolactone + H2O <=> 6-Hydroxyhexanoic acid (R03751, EC 3.1.1.17). Catalysed by gluconolactonase: U0023_00970.
* 3-Vinylcatechol => 2-Hydroxy-6-oxoocta-2,4,7-trienoate. 3-Vinylcatechol + Oxygen <=> 2-Hydroxy-6-oxoocta-2,4,7-trienoate (R05404, EC 1.13.11.2). Catalysed by catechol 2,3-dioxygenase: U0023_12535.
* 3-(3-Hydroxyphenyl)propanoic acid => 3-(2,3-Dihydroxyphenyl)propanoate. 3-(3-Hydroxyphenyl)propanoic acid + Oxygen + NADH + H+ <=> 3-(2,3-Dihydroxyphenyl)propanoate + H2O + NAD+ (R06786, EC 1.14.13.127). Catalysed by 3-(3-hydroxy-phenyl)propionate hydroxylase: U0023_11565.
* 1-Hydroxymethylnaphthalene => 1-Naphthaldehyde. 1-Hydroxymethylnaphthalene + NAD+ <=> 1-Naphthaldehyde + NADH + H+ (R06917, EC 1.1.1.1). Catalysed by S-(hydroxymethyl)glutathione dehydrogenase / alcohol dehydrogenase: U0023_07170, U0023_24375, U0023_26415; alcohol dehydrogenase, propanol-preferring: U0023_02430.
* (2-Naphthyl)methanol => 2-Naphthaldehyde. (2-Naphthyl)methanol + NAD+ <=> 2-Naphthaldehyde + NADH + H+ (R06927, EC 1.1.1.1). Catalysed by S-(hydroxymethyl)glutathione dehydrogenase / alcohol dehydrogenase: U0023_07170, U0023_24375, U0023_26415; alcohol dehydrogenase, propanol-preferring: U0023_02430.

The pathway described above: Degradation of aromatic compounds - Microvirga lotononidis
KEGG pathway mld01220
Class: Pathway map

Microorganisms are known to be capable of degrading diverse chemical substances including man-made chemicals in the environment that are mostly aromatic compounds. This diagram illustrates combination patterns of reaction modules for biodegradation of aromatic compounds, consisting of three main types of ring dihydroxylation modules, followed by meta- or ortho-cleavage modules, together with an optional preprocessing module for converting methyl group to carboxyl group on the aromatic ring.
